# Folate transport and metabolism - Burkholderia humptydooensis MSMB43
KEGG pathway bud04981
Organism: Burkholderia humptydooensis MSMB43 (Prokaryotes > Bacteria > Betaproteobacteria > Burkholderia)
Derived from the reference map by orthology, which does not show that the pathway is active here.
Class: Organismal Systems > Digestive system

Genes:
AQ610_17440: 5-formyltetrahydrofolate cyclo-ligase [K01934; EC 6.3.3.2]
AQ610_05835: diacylglycerol kinase [K00287; EC 1.5.1.3]
glyA (AQ610_04110): serine hydroxymethyltransferase [K00600; EC 2.1.2.1]
glyA (AQ610_27910): serine hydroxymethyltransferase [K00600; EC 2.1.2.1]
thyA (AQ610_05865): thymidylate synthase [K00560; EC 2.1.1.45]
AQ610_08960: thymidylate synthase [K00560; EC 2.1.1.45]
AQ610_25110: thymidylate synthase [K00560; EC 2.1.1.45]
AQ610_16760: 5-methyltetrahydrofolate--homocysteine methyltransferase [K00548; EC 2.1.1.13]
AQ610_16765: methionine synthase [K00548; EC 2.1.1.13]
